bin43.mdl (vicru93/Community-scale-metabolic-modelling-in-AD): Valine, leucine and isoleucine degradation
Organism: an organism or community that the file does not name
6 reactions and 1 gene.
The model file names no subsystems; reactions are grouped by the subsystem or pathway that their identifiers have in BiGG, VMH, KEGG or MetaCyc, so a group may be only a fragment of its pathway.

- ATP + Propionyl-CoA + H2CO3 => ADP + Phosphate + H+ + D-methylmalonyl-CoA in the cytosol. Propanoyl-CoA:carbon-dioxide ligase (ADP-forming) (EC 6.4.1.3), encoded by bin43.fa_assembly.RAST.CDS.128.
- NADH + NH3 + H+ + 3-Methyl-2-oxobutanoate => H2O + NAD + L-Valine in the cytosol. L-Valine:NAD+ oxidoreductase(deaminating) (EC 1.4.1.23, 1.4.1.9, 1.4.1.-), no gene assigned.
- NADH + NH3 + H+ + 4MOP => H2O + NAD + L-Leucine in the cytosol. L-leucine:NAD+ oxidoreductase(deaminating) (EC 1.4.1.9), no gene assigned.
- Acetyl-CoA + Propionyl-CoA => CoA + 2-Methylacetoacetyl-CoA in the cytosol. acetyl-CoA:propanoyl-CoA 2-C-acetyltransferase (EC 2.3.1.16, 2.3.1.9), no gene assigned.
- 2-Methylacetoacetyl-CoA + NADH + H+ => 2-methyl-3-hydroxy-butyryl-CoA + NAD in the cytosol. (2S,3S)-3-hydroxy-2-methylbutanoyl-CoA:NAD+ oxidoreductase (EC 1.1.1.35, 1.1.1.178), no gene assigned.
- 2-methyl-3-hydroxy-butyryl-CoA => Tiglyl-CoA + H2O in the cytosol. (2S,3S)-3-Hydroxy-2-methylbutanoyl-CoA hydro-liase (EC 4.2.1.17), no gene assigned.